Prostaglandin biosynthesis in Homo sapiens
Subsystem of blankName (saracardoso/Metabolic_Models), a genome-scale metabolic model of Homo sapiens. It holds 61 reactions and 39 genes.

1. MAR01305, EC 1.14.99.1
   arachidonate + 2 O2 → prostaglandin G2  (endoplasmic reticulum)
   Genes: PTGS2 or PTGS1
   Evidence: PMID 4521806, 4776443 Closed in the default model.

2. MAR01307, EC 1.14.99.1
   2 H+ + prostaglandin G2 → H2O + prostaglandin H2  (endoplasmic reticulum)
   Genes: PTGS2 or PTGS1
   Evidence: PMID 4514999 Closed in the default model.

3. MAR01308, EC 5.3.99.4
   prostaglandin H2 → prostaglandin I2  (endoplasmic reticulum)
   Genes: PTGIS
   Evidence: PMID 15115769 Closed in the default model.

4. MAR01313, EC 5.3.99.5
   prostaglandin H2 → thromboxane A2  (endoplasmic reticulum)
   Genes: TBXAS1
   Evidence: PMID 7925341, 11465543 Closed in the default model.

5. MAR01315
   H2O + thromboxane A2 → thromboxane B2  (endoplasmic reticulum) Closed in the default model.

6. MAR01310
   6-oxo-prostaglandin F1alpha → H2O + prostaglandin I2  (endoplasmic reticulum)
   Evidence: PMID 10534257 Closed in the default model.

7. NAD Dependent 11-Hydroxythromboxane B2 Dehydrogenase
   11-dehydro-thromboxane B2 + H+ + NADH ⇌ NAD+ + thromboxane B2  (cytosol)

8. MAR01319
   6-oxo-prostaglandin E1 + H+ + NADH ⇌ 6-oxo-prostaglandin F1alpha + NAD+  (cytosol)

9. MAR01318
   6-oxo-prostaglandin F1alpha → H2O + prostaglandin I2  (cytosol) Closed in the default model.

10. MAR01320
   6-oxo-prostaglandin F1alpha + 2 H+ + 2 NADH ⇌ H2O + 2 NAD+ + prostaglandin F1alpha  (cytosol)

11. MAR01321, EC 4.2.1.-
   H2O + prostaglandin A2 → prostaglandin E2  (cytosol)
   Genes: RPP14 or SCARF2
   Evidence: PMID 10200320, 234423 Closed in the default model.

12. MAR01324
   H2O + prostaglandin B2 ⇌ prostaglandin E2  (cytosol)
   Evidence: PMID 11447235

13. MAR01341, EC 3.1.-.-
   H2O + prostaglandin-PGE2-glyceryl ester ⇌ glycerol + H+ + prostaglandin E2  (cytosol)
   Evidence: PMID 11447235

14. MAR01342, EC 3.1.-.-
   H2O + prostaglandin-PGE2-1-glyceryl ester ⇌ glycerol + H+ + prostaglandin E2  (cytosol)
   Evidence: PMID 11447235

15. MAR01343, EC 3.1.-.-
   H2O + prostaglandin-PGE2-3-glyceryl ester ⇌ glycerol + H+ + prostaglandin E2  (cytosol)
   Evidence: PMID 11447235

16. MAR01347, EC 3.5.1.99
   2-arachidonoylglycerol + H2O ⇌ arachidonate + glycerol + H+  (cytosol)
   Genes: FAAH
   Evidence: PMID 12023533, 11585048

17. MAR01346, EC 3.5.1.99
   arachidonate + ethanolamine → anandamide + H2O  (cytosol)
   Genes: FAAH
   Evidence: PMID 11585048, 12023533, 12060782, 11585048

18. MAR01364
   arachidonate + O2- → 12-peroxy-(5Z,8Z,10E,14Z)-eicosatetraenoate + H+  (cytosol)
   Evidence: PMID 2123555 Closed in the default model.

19. MAR01365
   12-peroxy-(5Z,8Z,10E,14Z)-eicosatetraenoate + ascorbate + O2 → 11,15-cyclo-12,14-cycloperoxy-8-hydroperoxy-(5Z,9E)-eicosadienoate + monodehydroascorbate  (cytosol)
   Evidence: PMID 2123555

20. MAR01366
   11,15-cyclo-12,14-cycloperoxy-8-hydroperoxy-(5Z,9E)-eicosadienoate + 4 H+ ⇌ 11,15-cyclo-8,12,14-trihydroxy-(5Z,9E)-eicosadienoic acid + H2O  (cytosol)
   Evidence: PMID 2123555

21. MAR01322, EC 5.3.-.-
   prostaglandin A2 → prostaglandin C2  (cytosol)
   Evidence: PMID 234423 Closed in the default model.

22. MAR01323, EC 5.3.3.9
   prostaglandin B2 → prostaglandin C2  (cytosol)
   Evidence: PMID 234423 Closed in the default model.

23. MAR01328
   15-keto-prostaglandin F2alpha + H+ + NADH ⇌ NAD+ + prostaglandin F2alpha  (cytosol)

24. MAR01325, EC 1.1.1.188
   NAD+ + prostaglandin F2alpha → H+ + NADH + prostaglandin H2  (cytosol)
   Genes: AKR1C3

25. MAR01312, EC 5.3.99.3
   prostaglandin H2 → prostaglandin E2  (cytosol)
   Genes: PTGES3 or PTGES2 or PTGES
   Evidence: PMID 10922363 Closed in the default model.

26. MAR01330, EC 5.3.99.2
   prostaglandin H2 → prostaglandin D2  (cytosol)
   Genes: PTGDS or HPGDS Closed in the default model.

27. MAR01329, EC 1.1.1.188
   H+ + NADPH + prostaglandin D2 ⇌ NADP+ + prostaglandin F2alpha  (cytosol)
   Genes: AKR1C3

28. MAR01326, EC 1.1.1.188
   NADP+ + prostaglandin F2alpha → H+ + NADPH + prostaglandin H2  (cytosol)
   Genes: AKR1C3
   Evidence: PMID 12543809, 7948008

29. MAR01339, EC 5.3.99.5
   12(S)-HHT + H+ + malonic-dialdehyde ⇌ prostaglandin H2  (cytosol)
   Genes: TBXAS1
   Evidence: PMID 6812567, 6440597, 11097184, 6440597

30. MAR01327, EC 1.1.1.184, 1.1.1.189
   NADP+ + prostaglandin F2alpha → H+ + NADPH + prostaglandin E2  (cytosol)
   Genes: DHRS4 or CBR1 or CBR3 or AKR1C3

31. MAR01336
   15-dehydro-prostaglandin D2 + H+ + NADPH ⇌ NADP+ + prostaglandin D2  (cytosol)

32. MAR01338
   15-deoxy-delta-12,14-PGD2 + H2O ⇌ prostaglandin D2  (cytosol)

33. MAR01383
   9-deoxy-delta12-PGD2 + H2O ⇌ 2 H+ + prostaglandin D2  (cytosol)
   Evidence: PMID 9755286

34. MAR01333
   H2O + prostaglandin J2 ⇌ prostaglandin D2  (endoplasmic reticulum)
   Evidence: PMID 9755286, 10200320, 10200320, 11786541, 8521498, 8521498, 11786541

35. MAR01334
   15-deoxy-PGD2 + H2O → prostaglandin D2  (cytosol)
   Evidence: PMID 8521498, 11786541 Closed in the default model.

36. MAR01335
   delta-12-prostaglandin J2 + H2O → prostaglandin D2  (endoplasmic reticulum)
   Evidence: PMID 9755286 Closed in the default model.

37. MAR01337
   13,14-dihydro-15-keto-PGD2 ⇌ 15-dehydro-prostaglandin D2 + 2 H+  (cytosol)

38. MAR01344, EC 1.1.1.141
   15-oxo-prostaglandin E2-glyceryl ester + H+ + NADPH ⇌ NADP+ + prostaglandin-PGE2-glyceryl ester  (cytosol)
   Genes: HPGD

39. MAR01345
   H2O + prostaglandin-PGB2-glyceryl ester ⇌ prostaglandin-PGE2-glyceryl ester  (cytosol)
   Evidence: PMID 11447235

40. MAR01350, EC 1.14.99.1
   2-arachidonoylglycerol + O2 → 12-hydroperoxyeicosatetraenoate-glyceryl-ester  (cytosol)
   Genes: PTGS2 or PTGS1
   Evidence: PMID 12244105

41. MAR01370, EC 2.5.1.18
   GSH + prostaglandin A2 ⇌ S-(PGA2)-glutathione  (cytosol)
   Genes: MGST1 or GSTO2 or GSTP1 or MGST2 or GSTT2 or GSTZ1 or GSTT2B or GSTM1 or GSTM5 or GSTM3 or MGST3 or PTGES or GSTO1 or HPGDS or GSTM4 or GSTA4 or GSTA3 or GSTA5 or GSTK1 or GSTM2 or GSTA1 or GSTA2
   Evidence: PMID 9755286

42. MAR01374
   15-deoxy-delta-12,14-PGJ2 + H2O ⇌ delta-12-prostaglandin J2  (cytosol)

43. MAR01373
   delta-12-prostaglandin J2 ⇌ prostaglandin J2  (cytosol)

44. MAR01332
   H2O + prostaglandin J2 → prostaglandin D2  (cytosol)
   Evidence: PMID 9755286, 10200320, 10200320, 11786541, 8521498, 8521498, 11786541 Closed in the default model.

45. MAR01367, EC 1.1.1.188, 2.5.1.18
   GSH + prostaglandin J2 ⇌ S-(PGJ2)-glutathione  (cytosol)
   Genes: MGST1 or GSTO2 or GSTP1 or MGST2 or GSTT2 or GSTZ1 or GSTT2B or GSTM1 or GSTM5 or GSTM3 or MGST3 or PTGES or GSTO1 or HPGDS or GSTM4 or GSTA4 or GSTA3 or GSTA5 or AKR1C3 or GSTK1 or GSTM2 or GSTA1 or GSTA2
   Evidence: PMID 9755286, 9755286

46. MAR01375
   15-deoxy-prostaglandin J2 + H2O ⇌ prostaglandin J2  (cytosol)
   Evidence: PMID 10200320, 8521498, 11786541

47. MAR01379, EC 2.5.1.18
   delta-12-prostaglandin J2 + GSH ⇌ S-(9-deoxy-delta9,12-PGD2)-glutathione  (cytosol)
   Genes: MGST1 or GSTO2 or GSTP1 or MGST2 or GSTT2 or GSTZ1 or GSTT2B or GSTM1 or GSTM5 or GSTM3 or MGST3 or PTGES or GSTO1 or HPGDS or GSTM4 or GSTA4 or GSTA3 or GSTA5 or GSTK1 or GSTM2 or GSTA1 or GSTA2
   Evidence: PMID 9755286

48. MAR01382, EC 1.1.1.188
   H+ + NADPH + S-(9-deoxy-delta9,12-PGD2)-glutathione ⇌ NADP+ + S-(11-OH-9-deoxy-delta9,12-PGD2)-glutathione  (cytosol)
   Genes: AKR1C3
   Evidence: PMID 9755286

49. MAR01376
   15-deoxy-prostaglandin J2 + H2O → delta-12-prostaglandin J2  (cytosol)
   Evidence: PMID 11786541, 8521498, 11786541, 8521498 Closed in the default model.

50. MAR01384, EC 2.5.1.18
   9-deoxy-delta12-PGD2 + GSH ⇌ S-(9-deoxy-delta12-PGD2)-glutathione  (cytosol)
   Genes: MGST1 or GSTO2 or GSTP1 or MGST2 or GSTT2 or GSTZ1 or GSTT2B or GSTM1 or GSTM5 or GSTM3 or MGST3 or PTGES or GSTO1 or HPGDS or GSTM4 or GSTA4 or GSTA3 or GSTA5 or GSTK1 or GSTM2 or GSTA1 or GSTA2
   Evidence: PMID 9755286

51. MAR01387, EC 1.1.1.188
   H+ + NADPH + S-(9-deoxy-delta12-PGD2)-glutathione ⇌ NADP+ + S-(11-hydroxy-9-deoxy-delta12-PGD2)-glutathione  (cytosol)
   Genes: AKR1C3
   Evidence: PMID 9755286

52. MAR01388, EC 1.13.11.33
   dihomo-gamma-linolenate + O2 → 15-HpETrE  (cytosol)
   Genes: ALOX15 or ALOX15B Closed in the default model.

53. MAR01389
   15(S)-HETrE + H2O → 15-HpETrE + 2 H+  (cytosol)
   Evidence: PMID 10617998, 1329675 Closed in the default model.

54. MAR01390, EC 1.14.99.1
   dihomo-gamma-linolenate + 2 O2 → prostaglandin G1  (cytosol)
   Genes: PTGS2 or PTGS1
   Evidence: PMID 9115911, 9732298 Closed in the default model.

55. MAR01391, EC 1.14.99.1
   dihomo-gamma-linolenate + 2 O2 → prostaglandin G1  (endoplasmic reticulum)
   Genes: PTGS2 or PTGS1
   Evidence: PMID 9115911, 9732298

56. MAR01393, EC 1.14.99.1
   2 H+ + prostaglandin G1 ⇌ H2O + prostaglandin H1  (endoplasmic reticulum)
   Genes: PTGS2 or PTGS1

57. MAR01395, EC 4.2.1.-
   H2O + prostaglandin A1 → prostaglandin E1  (cytosol)
   Genes: RPP14 or SCARF2
   Evidence: PMID 234423 Closed in the default model.

58. MAR01394, EC 5.3.99.3
   prostaglandin E1 → prostaglandin H1  (cytosol)
   Genes: PTGES3 or PTGES2 or PTGES
   Evidence: PMID 9732298, 9115911 Closed in the default model.

59. MAR01398, EC 2.5.1.18
   GSH + prostaglandin A1 ⇌ S-(PGA1)-glutathione  (cytosol)
   Genes: MGST1 or GSTO2 or GSTP1 or MGST2 or GSTT2 or GSTZ1 or GSTT2B or GSTM1 or GSTM5 or GSTM3 or MGST3 or PTGES or GSTO1 or HPGDS or GSTM4 or GSTA4 or GSTA3 or GSTA5 or GSTK1 or GSTM2 or GSTA1 or GSTA2
   Evidence: PMID 9755286

60. MAR01401, EC 5.3.3.9
   prostaglandin A1 → prostaglandin C1  (cytosol)
   Evidence: PMID 234423 Closed in the default model.

61. MAR01402, EC 5.3.3.9
   prostaglandin B1 → prostaglandin C1  (cytosol)
   Evidence: PMID 234423 Closed in the default model.

Genes: PTGS2, PTGS1, PTGIS, PTGES3, PTGES2, PTGES, TBXAS1, RPP14, SCARF2, AKR1C3, DHRS4, CBR1, CBR3, PTGDS, HPGDS, HPGD, FAAH, MGST1, GSTO2, GSTP1, MGST2, GSTT2, GSTZ1, GSTT2B, GSTM1, GSTM5, GSTM3, MGST3, GSTO1, GSTM4, GSTA4, GSTA3, GSTA5, GSTK1, GSTM2, GSTA1, GSTA2, ALOX15, ALOX15B